Citric acid cycle in Acinetobacter baumannii W7282
Subsystem of AGORA2 Acinetobacter baumannii W7282, a genome-scale metabolic model of Acinetobacter baumannii W7282, version 2.01. It holds 21 reactions and 23 genes.

- FADH2 + Ubiquinone-8 <-> FAD + Ubiquinol-8 in the cytosol. succinate dehyrdogenase (EC 1.3.99.1), encoded by (W7282_RS0110795 and W7282_RS0110790) or W7282_RS0110805 or W7282_RS0110800. MetaNetX MNXR84240.
- 3-Carboxy-1-hydroxypropyl-ThPP + lipoamide <-> S-Succinyldihydrolipoamide + Thiamine diphosphate in the cytosol. 3-Carboxy-1-hydroxypropyl-ThPP:lipoamide (EC 1.2.4.2), encoded by 981329.3.2113_13.peg or 981329.3.2114_12.peg or 981329.3.2115_11.peg. MetaNetX MNXR79613.
- 2-Oxoglutarate + H+ + Thiamine diphosphate -> 3-Carboxy-1-hydroxypropyl-ThPP + CO2 in the cytosol. 2-oxoglutarate dehydrogenase (EC 1.2.4.2), encoded by 981329.3.2113_13.peg or 981329.3.2114_12.peg or 981329.3.2115_11.peg. MetaNetX MNXR70375.
- Citrate <-> cis-Aconitate + H2O in the cytosol. aconitase (half-reaction A, Citrate hydro-lyase) (EC 4.2.1.3), encoded by W7282_RS0107960 or (W7282_RS0104300 and W7282_RS0107960). MetaNetX MNXR443.
- cis-Aconitate + H2O <-> Isocitrate in the cytosol. aconitase (half-reaction B, Isocitrate hydro-lyase) (EC 4.2.1.3), encoded by W7282_RS0107960 or (W7282_RS0104300 and W7282_RS0107960). MetaNetX MNXR30609.
- Isocitrate + NADP+ -> 2-Oxoglutarate + CO2 + NADPH in the cytosol. Isocitrate Dehydrogenase (NADP) (EC 1.1.1.42), encoded by 981329.3.1962_7.peg or 981329.3.1964_10.peg or 981329.3.1964_10.peg.
- Isocitrate -> glyoxylate + Succinate in the cytosol. Isocitrate lyase (EC 4.1.3.1), encoded by 981329.3.1623_41.peg. MetaNetX MNXR31733.
- FAD + Succinate -> FADH2 + Fumarate in the cytosol. succinate dehydrogenase, no gene assigned.
- Fumarate + Ubiquinol-8 -> Ubiquinone-8 + Succinate in the cytosol. fumarate reductase (EC 1.3.99.1), no gene assigned.
- Ubiquinone-8 + Succinate -> Fumarate + Ubiquinol-8 in the cytosol. succinate dehydrogenase (irreversible) (EC 1.3.5.2), encoded by 981329.3.2118_33.peg or 981329.3.2119_29.peg. MetaNetX MNXR69008.
- Fumarate + H2O <-> L-malate in the cytosol. Fumarase (EC 4.2.1.2), encoded by 981329.3.2674_36.peg or 981329.3.764_34.peg. Rhea 12463; KEGG R01082; MetaNetX MNXR99705.
- FAD + L-malate -> FADH2 + Oxaloacetate in the cytosol. (S)-Malate:FAD oxidoreductase, irreversible, encoded by W7282_RS0105505.
- Acetyl-CoA + H2O + Oxaloacetate -> Citrate + CoA + H+ in the cytosol. citrate synthase (EC 2.3.3.1, 2.3.3.16, 2.3.3.3), no gene assigned.
- Citrate + CoA + H+ <-> Acetyl-CoA + H2O + Oxaloacetate in the cytosol. Oxaloacetate synthase, reversible (EC 2.3.3.1, 2.3.3.3, 4.1.3.7), encoded by 981329.3.2120.peg. MetaNetX MNXR1298.
- L-malate + NAD+ <-> H+ + NADH + Oxaloacetate in the cytosol. Malate Dehydrogenase (EC 1.1.1.299, 1.1.1.37), encoded by 981329.3.230_38.peg. Rhea 21435; KEGG R00342; MetaNetX MNXR101439.
- L-malate + Ubiquinone-8 -> Oxaloacetate + Ubiquinol-8 in the cytosol. Malate dehydrogenase (ubiquinone 8 as acceptor) (EC 1.1.5.4), encoded by 981329.3.1072_40.peg. MetaNetX MNXR69427.
- L-malate + Menaquinone 8 -> Menaquinol 8 + Oxaloacetate in the cytosol. Malate dehydrogenase (menaquinone 8 as acceptor) (EC 1.1.5.4), encoded by 981329.3.1072_40.peg. MetaNetX MNXR26688.
- L-malate + NAD+ -> CO2 + NADH + Pyruvate in the cytosol. malic enzyme (NAD) (EC 1.1.1.38), encoded by W7282_RS0105260. MetaNetX MNXR3470.
- Menaquinone 8 + Succinate -> Fumarate + Menaquinol 8 in the cytosol. succinate dehydrogenase (irreversible) (menaquinone8), encoded by 981329.3.2118_33.peg or 981329.3.2119_29.peg.
- ATP + CoA + Succinate <-> ADP + phosphate + Succinyl-CoA in the cytosol. succinyl-CoA synthetase (ADP-forming) (EC 6.2.1.5), encoded by 981329.3.2111_20.peg or 981329.3.2112_21.peg. MetaNetX MNXR4958.
- dihydrolipoamide + Succinyl-CoA -> S-Succinyldihydrolipoamide + CoA in the cytosol. succinyl-CoA:enzyme N6-(dihydrolipoyl)lysine S-succinyltransferase, irreversible, encoded by 981329.3.2113_13.peg or 981329.3.2114_12.peg or 981329.3.2115_11.peg.